Gut microbiome atlas model msp_1299: Lysine biosynthesis
Organism: Faecalitalea sp. Marseille-P3755 (metagenomic species pangenome msp_1299)
8 reactions.
The model file names no subsystems; reactions are grouped by the subsystem or pathway that their identifiers have in BiGG, VMH, KEGG or MetaCyc, so a group may be only a fragment of its pathway.

1. N6-Acetyl-LL-2,6-diaminoheptanedioate amidohydrolase (rxn01972), EC 3.5.1.47
   H2O + N-acetyl-LL-2,6-diaminopimelate => Acetate + LL-2,6-Diaminopimelate  (cytosol)

2. N-Succinyl-LL-2,6-diaminoheptanedioate amidohydrolase (rxn01973), EC 3.5.1.18
   H2O + N-Succinyl-L-2,6-diaminopimelate <=> Succinate + LL-2,6-Diaminopimelate  (cytosol)

3. LL-2,6-Diaminoheptanedioate 2-epimerase (rxn01974), EC 5.1.1.7
   LL-2,6-Diaminopimelate <=> meso-2,6-Diaminopimelate  (cytosol)

4. UDP-N-acetylmuramoyl-L-alanyl-D-glutamate:meso-2,6- (rxn02011), EC 6.3.2.13
   ATP + meso-2,6-Diaminopimelate + UDP-N-acetylmuramoyl-L-alanyl-D-glutamate => ADP + Phosphate + H+ + UDP-N-acetylmuramoyl-L-alanyl-D-gamma-glutamyl-meso-2-6-diaminopimelate  (cytosol)

5. UDP-N-acetylmuramoyl-L-alanyl-D-glutamyl-meso-2,6- (rxn03164), EC 6.3.2.10, 6.3.2.15
   ATP + Ala-Ala + UDP-N-acetylmuramoyl-L-alanyl-D-gamma-glutamyl-meso-2-6-diaminopimelate => ADP + Phosphate + H+ + UDP-N-acetylmuramoyl-L-alanyl-D-glutamyl-6-carboxy-L-lysyl-D-alanyl- D-alanine  (cytosol)

6. 2,3,4,5-Tetrahydrodipicolinate:NADP+ oxidoreductase (rxn02929), EC 1.3.1.26
   NADP + tetrahydrodipicolinate <=> NADPH + H+ + Dihydrodipicolinate  (cytosol)

7. Acetyl-CoA:L-2,3,4,5-tetrahydrodipicolinate N2-acetyltransferase (rxn03030), EC 2.3.1.89
   H2O + Acetyl-CoA + tetrahydrodipicolinate <=> CoA + L-2-Acetamido-6-oxopimelate  (cytosol)

8. Acetyl-L,L-diaminopimelate aminotransferase (rxn03086), EC 2.6.1.-
   2-Oxoglutarate + N-acetyl-LL-2,6-diaminopimelate <=> L-Glutamate + L-2-Acetamido-6-oxopimelate  (cytosol)